2702.149 (emmamglass/Gardnerella_Pangenome): Primary bile acid biosynthesis
Organism: Gardnerella vaginalis
4 reactions and 1 gene.
The model file names no subsystems; reactions are grouped by the subsystem or pathway that their identifiers have in BiGG, VMH, KEGG or MetaCyc, so a group may be only a fragment of its pathway.
Gene identifiers with a prefix, such as metg:HT051_02635, appear to be sequence matches in KEGG and can belong to other species.

- Glycochenodeoxycholate + H2O <-> Chenodiol + Glycine in the cytosol. Glycochenodeoxycholate amidohydrolase (EC 3.5.1.24), encoded by metg:HT051_02635.
- Glycocholate + H2O <-> Cholate + Glycine in the cytosol. Glycocholate amidohydrolase (EC 3.5.1.24), encoded by metg:HT051_02635.
- Taurocholate + H2O <-> Taurine + Cholate in the cytosol. Taurocholate amidohydrolase (EC 3.5.1.24), encoded by metg:HT051_02635.
- Taurochenodeoxycholate + H2O <-> Taurine + Chenodiol in the cytosol. chenodeoxycholoyltaurine amidohydrolase (EC 3.5.1.24, 3.5.1.74), encoded by metg:HT051_02635.